One subsystem of iCdJ794_metdraw (csbl/Jenior_CdifficileGENRE_2021), a genome-scale metabolic model of Clostridioides difficile 630: 7 reactions and 6 genes.
The model file names no subsystems; reactions are grouped by the subsystem or pathway that their identifiers have in BiGG, VMH, KEGG or MetaCyc, so a group may be only a fragment of its pathway.

1. acetyl-CoA:3-methyl-2-oxobutanoate C-acetyltransferase (thioester-hydrolysing, carboxymethyl-forming), EC 2.3.3.13, 4.1.3.12
   H2O + 3-Methyl-2-oxobutanoate + Acetyl-CoA → 2-Isopropylmalate + H+ + CoA  (cytosol)
   Genes: 272563.8.peg.1040 or 272563.8.peg.2022

2. 2-Isopropylmalate hydro-lyase, EC 4.2.1.33
   2-Isopropylmalate ⇌ H2O + 2-Isopropylmaleate  (cytosol)
   Genes: 272563.8.peg.1042 or 272563.8.peg.1041 or (272563.8.peg.1041 and 272563.8.peg.1042)

3. 3-Isopropylmalate hydro-lyase, EC 4.2.1.33
   3-Isopropylmalate ⇌ H2O + 2-Isopropylmaleate  (cytosol)
   Genes: 272563.8.peg.1042 or 272563.8.peg.1041 or (272563.8.peg.1041 and 272563.8.peg.1042)

4. 3-Isopropylmalate:NAD+ oxidoreductase, EC 1.1.1.85
   NAD + 3-Isopropylmalate ⇌ NADH + H+ + 2-isopropyl-3-oxosuccinate  (cytosol)
   Genes: 272563.8.peg.1043 or 272563.8.peg.1043

5. 2-Oxo-4-methyl-3-carboxypentanoate decarboxylation
   H+ + 2-isopropyl-3-oxosuccinate → 4MOP + CO2  (cytosol)
   Genes: 272563.8.peg.1043

6. (R)-2,3-Dihydroxy-3-methylpentanoate hydro-lyase, EC 4.2.1.9
   2,3-Dihydroxy-3-methylvalerate → H2O + 3MOP  (cytosol)
   Genes: 272563.8.peg.2117

7. (2R,3S)-3-methylmalate:NAD+ oxidoreductase, EC 1.1.1.85
   NADH + 2-Oxobutyrate + CO2 ⇌ NAD + D-erythro-3-Methylmalate  (cytosol)
   Genes: 272563.8.peg.1043

Subsystem: Valine, leucine and isoleucine biosynthesis